One subsystem of Path2Models BMID000000140834, a genome-scale metabolic model of Synechococcus sp. (strain ATCC 27264 / PCC 7002 / PR-6): 18 reactions and 12 genes.
The model assigns no subsystems; reactions are grouped by the KEGG pathway of their KEGG reaction, so a group may be only a fragment of its pathway. Arrows are two-way because the pipeline did not curate directions.

reaction | equation | compartment | EC | gene rule | PMID
5,10-Methylenetetrahydrofolate:glycine hydroxymethyltransferase | (6R)-5,10-methylenetetrahydrofolate + H2O + glycine <=> L-serine + (6S)-5,6,7,8-tetrahydrofolate | intracellular | 2.1.2.1 | SYNPCC7002_A2430 or SYNPCC7002_A1703 | -
10-Formyltetrahydrofolate:5'-phosphoribosylglycinamide formyltransferase | H(+) + N(2)-formyl-N(1)-(5-phospho-D-ribosyl)glycinamide(2-) + (6S)-5,6,7,8-tetrahydrofolate <=> 10-formyltetrahydrofolate(2-) + N(1)-(5-phospho-D-ribosyl)glycinamide(1-) | intracellular | 2.1.2.2 | SYNPCC7002_A0007 or SYNPCC7002_A2030 or SYNPCC7002_A1691 | -
10-Formyltetrahydrofolate:5'-phosphoribosyl-5-amino-4-imidazolecarboxamide formyltransferase | 10-formyltetrahydrofolate(2-) + 5-amino-1-(5-phospho-D-ribosyl)imidazole-4-carboxamide(2-) <=> 5-formamido-1-(5-phospho-D-ribosyl)imidazole-4-carboxamide(2-) + (6S)-5,6,7,8-tetrahydrofolate | intracellular | 2.1.2.3 | SYNPCC7002_A1691 or SYNPCC7002_A0007 or SYNPCC7002_A2030 | -
S-aminomethyldihydrolipoylprotein:(6S)-tetrahydrofolate aminomethyltransferase (ammonia-forming) | NH4(+) + dihydrolipoylprotein + (6R)-5,10-methylenetetrahydrofolate <=> (6S)-5,6,7,8-tetrahydrofolate + S(8)-aminomethyldihydrolipoylprotein | intracellular | 2.1.2.10 | SYNPCC7002_A1703 or SYNPCC7002_A2430 | -
5-Methyltetrahydrofolate:L-homocysteine S-methyltransferase | L-methionine zwitterion + (6S)-5,6,7,8-tetrahydrofolate <=> homocysteine zwitterion + 5-methyltetrahydrofolate(2-) | intracellular | 2.1.1.13, 2.1.1.14 | SYNPCC7002_A2466 | -
5-methyltetrahydrofolate:NADP+ oxidoreductase | H(+) + (6R)-5,10-methylenetetrahydrofolate + NADPH <=> 5-methyltetrahydrofolate(2-) + NADP(+) | intracellular | 1.5.1.20, 1.7.99.5 | SYNPCC7002_A0038 | -
5-methyltetrahydrofolate:NAD+ oxidoreductase | H(+) + NADH(2-) + (6R)-5,10-methylenetetrahydrofolate <=> 5-methyltetrahydrofolate(2-) + NAD(+) | intracellular | 1.5.1.20 | SYNPCC7002_A0038 | -
5-methyltetrahydrofolate:ferredoxin oxidoreductase | 2 H(+) + 2 reduced ferredoxin + (6R)-5,10-methylenetetrahydrofolate <=> 2 oxidized ferredoxin + 5-methyltetrahydrofolate(2-) | intracellular | 1.5.7.1 | SYNPCC7002_A0038 | -
5,10-methylenetetrahydrofolate:NAD+ oxidoreductase | (6R)-5,10-methylenetetrahydrofolate + NAD(+) <=> NADH(2-) + (6R)-5,10-methenyltetrahydrofolate | intracellular | 1.5.1.15, 1.5.1.5 | SYNPCC7002_A0889 | -
R04326 | H2O + N(1)-(5-phospho-D-ribosyl)glycinamide(1-) + (6R)-5,10-methenyltetrahydrofolate <=> 2 H(+) + N(2)-formyl-N(1)-(5-phospho-D-ribosyl)glycinamide(2-) + (6S)-5,6,7,8-tetrahydrofolate | intracellular | 2.1.2.2 | SYNPCC7002_A0007 or SYNPCC7002_A2030 | -
10-Formyltetrahydrofolate amidohydrolase | H2O + 10-formyltetrahydrofolate(2-) <=> H(+) + formate + (6S)-5,6,7,8-tetrahydrofolate | intracellular | 3.5.1.10 | SYNPCC7002_A1006 | -
Formate:tetrahydrofolate ligase (ADP-forming) | ATP + formate + (6S)-5,6,7,8-tetrahydrofolate <=> 10-formyltetrahydrofolate(2-) + ADP + phosphate | intracellular | 3.5.4.9, 6.3.4.3 | SYNPCC7002_A0007 or SYNPCC7002_A1691 or SYNPCC7002_A2030 | -
5,10-Methenyltetrahydrofolate 5-hydrolase (decyclizing) | H2O + (6R)-5,10-methenyltetrahydrofolate <=> H(+) + 10-formyltetrahydrofolate(2-) | intracellular | 3.5.4.9, 6.3.4.3 | SYNPCC7002_A0889 | -
10-Formyltetrahydrofolate:L-methionyl-tRNA N-formyltransferase | (6S)-5,6,7,8-tetrahydrofolate + N-formylmethionyl-tRNA(fMet) <=> 10-formyltetrahydrofolate(2-) + Met-tRNA(Met) | intracellular | 2.1.2.9 | SYNPCC7002_A1653 | -
5,10-Methylenetetrahydrofolate:D-alanine 2-hydroxymethyltransferase | D-alanine zwitterion + (6R)-5,10-methylenetetrahydrofolate + H2O <=> 2-methylserine zwitterion + (6S)-5,6,7,8-tetrahydrofolate | intracellular | 2.1.2.7 | SYNPCC7002_A1703 or SYNPCC7002_A2430 | -
5,10-methylenetetrahydrofolate:NADP+ oxidoreductase | (6R)-5,10-methylenetetrahydrofolate + NADP(+) <=> (6R)-5,10-methenyltetrahydrofolate + NADPH | intracellular | 1.5.1.5 | SYNPCC7002_A0889 | -
5-Formyltetrahydrofolate cyclo-ligase (ADP-forming) | H(+) + ATP + 5-Formyltetrahydrofolate <=> H(+) + (6R)-5,10-methenyltetrahydrofolate + ADP + phosphate | intracellular | 6.3.3.2 | SYNPCC7002_A1235 or SYNPCC7002_A2432 | -
S-Aminomethyldihydrolipoylprotein:(6S)-tetrahydrofolate aminomethyltransferase (ammonia-forming) | H2O + (6R)-5,10-methenyltetrahydrofolate <=> H(+) + 5-Formyltetrahydrofolate | intracellular | 2.1.2.10 | SYNPCC7002_A1703 | -

Subsystem: One carbon pool by folate